Lysine biosynthesis - Rhizobium etli bv. phaseoli IE4803
KEGG pathway rep00300
Organism: Rhizobium etli bv. phaseoli IE4803 (Prokaryotes > Bacteria > Alphaproteobacteria > Rhizobium)
Genes are placed on KEGG's reference pathway by orthology. The organism may not use every step.
Class: Metabolism > Amino acid metabolism

Lysine biosynthesis, succinyl-DAP pathway, aspartate => lysine (module M00016, complete in this genome)
Step 1: L-Aspartate => 4-Phospho-L-aspartate. ATP + L-Aspartate <=> ADP + 4-Phospho-L-aspartate (R00480, EC 2.7.2.4). Catalysed by aspartate kinase: lysC (IE4803_CH04129).
Step 2: 4-Phospho-L-aspartate => L-Aspartate 4-semialdehyde. L-Aspartate 4-semialdehyde + Orthophosphate + NADP+ <=> 4-Phospho-L-aspartate + NADPH + H+ (R02291, EC 1.2.1.11). Catalysed by aspartate-semialdehyde dehydrogenase: asd (IE4803_CH04485).
Step 3: L-Aspartate 4-semialdehyde => (2S,4S)-4-Hydroxy-2,3,4,5-tetrahydrodipicolinate. L-Aspartate 4-semialdehyde + Pyruvate <=> (2S,4S)-4-Hydroxy-2,3,4,5-tetrahydrodipicolinate + H2O (R10147, EC 4.3.3.7). Catalysed by 4-hydroxy-tetrahydrodipicolinate synthase: IE4803_CH00636, dapA-1 (IE4803_CH01393), dapA-2 (IE4803_CH02927), IE4803_CH03378, dapA-3 (IE4803_CH03896), IE4803_CH04260, IE4803_PC00100, IE4803_PC00242, IE4803_PC00390, IE4803_PC00474, IE4803_PD00341.
Step 4: (2S,4S)-4-Hydroxy-2,3,4,5-tetrahydrodipicolinate => 2,3,4,5-Tetrahydrodipicolinate. 2,3,4,5-Tetrahydrodipicolinate + NAD+ + H2O <=> (2S,4S)-4-Hydroxy-2,3,4,5-tetrahydrodipicolinate + NADH + H+ (R04198, EC 1.17.1.8). Catalysed by 4-hydroxy-tetrahydrodipicolinate reductase: dapB-1 (IE4803_CH00190), dapB-2 (IE4803_CH02708). Alternatively: 2,3,4,5-Tetrahydrodipicolinate + NADP+ + H2O <=> (2S,4S)-4-Hydroxy-2,3,4,5-tetrahydrodipicolinate + NADPH + H+ (R04199, EC 1.17.1.8). Catalysed by 4-hydroxy-tetrahydrodipicolinate reductase: dapB-1, dapB-2.
Step 5: 2,3,4,5-Tetrahydrodipicolinate => N-Succinyl-2-L-amino-6-oxoheptanedioate. Succinyl-CoA + 2,3,4,5-Tetrahydrodipicolinate + H2O <=> CoA + N-Succinyl-2-L-amino-6-oxoheptanedioate (R04365, EC 2.3.1.117). Catalysed by 2,3,4,5-tetrahydropyridine-2,6-dicarboxylate N-succinyltransferase: dapD (IE4803_CH00448).
Step 6: N-Succinyl-2-L-amino-6-oxoheptanedioate <=> N-Succinyl-LL-2,6-diaminoheptanedioate. N-Succinyl-LL-2,6-diaminoheptanedioate + 2-Oxoglutarate <=> N-Succinyl-2-L-amino-6-oxoheptanedioate + L-Glutamate (R04475, EC 2.6.1.17). Catalysed by acetylornithine/N-succinyldiaminopimelate aminotransferase: argD (IE4803_CH00555).
Step 7: N-Succinyl-LL-2,6-diaminoheptanedioate => LL-2,6-Diaminoheptanedioate. N-Succinyl-LL-2,6-diaminoheptanedioate + H2O <=> Succinate + LL-2,6-Diaminoheptanedioate (R02734, EC 3.5.1.18). Catalysed by succinyl-diaminopimelate desuccinylase: dapE (IE4803_CH00447).
Step 8: LL-2,6-Diaminoheptanedioate <=> meso-2,6-Diaminoheptanedioate (R02735, EC 5.1.1.7). Catalysed by diaminopimelate epimerase: dapF (IE4803_CH04339).
Step 9: meso-2,6-Diaminoheptanedioate => L-Lysine. meso-2,6-Diaminoheptanedioate <=> L-Lysine + CO2 (R00451, EC 4.1.1.20). Catalysed by diaminopimelate decarboxylase: lysA (IE4803_CH04171).

Further reactions
* meso-2,6-Diaminoheptanedioate => UDP-N-acetylmuramoyl-L-alanyl-gamma-D-glutamyl-meso-2,6-diaminopimelate. ATP + UDP-N-acetylmuramoyl-L-alanyl-D-glutamate + meso-2,6-Diaminoheptanedioate <=> ADP + Orthophosphate + UDP-N-acetylmuramoyl-L-alanyl-gamma-D-glutamyl-meso-2,6-diaminopimelate (R02788, EC 6.3.2.13). Catalysed by UDP-N-acetylmuramoyl-L-alanyl-D-glutamate--2,6-diaminopimelate ligase: murE (IE4803_CH03077).
* UDP-N-acetylmuramoyl-L-alanyl-gamma-D-glutamyl-meso-2,6-diaminopimelate => UDP-N-acetylmuramoyl-L-alanyl-D-glutamyl-6-carboxy-L-lysyl-D-alanyl-D-alanine. ATP + UDP-N-acetylmuramoyl-L-alanyl-gamma-D-glutamyl-meso-2,6-diaminopimelate + D-Alanyl-D-alanine <=> ADP + Orthophosphate + UDP-N-acetylmuramoyl-L-alanyl-D-glutamyl-6-carboxy-L-lysyl-D-alanyl-D-alanine (R04617, EC 6.3.2.10). Catalysed by UDP-N-acetylmuramoyl-tripeptide--D-alanyl-D-alanine ligase: murF (IE4803_CH03076).
* L-Homoserine <=> L-Aspartate 4-semialdehyde. L-Homoserine + NAD+ <=> L-Aspartate 4-semialdehyde + NADH + H+ (R01773, EC 1.1.1.3). Catalysed by homoserine dehydrogenase: hom-1 (IE4803_CH01912), hom-2 (IE4803_CH03890).
* L-Homoserine <=> L-Aspartate 4-semialdehyde. L-Homoserine + NADP+ <=> L-Aspartate 4-semialdehyde + NADPH + H+ (R01775, EC 1.1.1.3). Catalysed by homoserine dehydrogenase: hom-1, hom-2.

Modules complete in this genome
* Lysine biosynthesis, succinyl-DAP pathway, aspartate => lysine (M00016)
